Fatty acid elongation in an organism or community that the file does not name
Subsystem of iHsaEC21 (MSBIDynamics/HMPV-Host-VBOF), a genome-scale metabolic model of an organism or community that the file does not name. It holds 22 reactions and 7 genes.
The model file names no subsystems; reactions are grouped by the subsystem or pathway that their identifiers have in BiGG, VMH, KEGG or MetaCyc, so a group may be only a fragment of its pathway.

- trans-hex-2-enoyl-CoA + H2O ⇌ (S)-3-hydroxyhexanoyl-CoA in the CCO-CYTOSOL. RXN-12567 (EC 4.2.1.17), no gene assigned.
- (S)-3-hydroxyhexanoyl-CoA + Nicotinamide adenine dinucleotide ⇌ 3-oxohexanoyl-CoA + Nicotinamide adenine dinucleotide - reduced + H+ in the CCO-CYTOSOL. RXN-12570 (EC 1.1.1.35), no gene assigned.
- (2E)-oct-2-enoyl-CoA + H2O ⇌ (S)-3-hydroxyoctanoyl-CoA in the CCO-CYTOSOL. RXN-20678 (EC 4.2.1.17), no gene assigned.
- (S)-3-hydroxyoctanoyl-CoA + Nicotinamide adenine dinucleotide ⇌ 3-oxooctanoyl-CoA + Nicotinamide adenine dinucleotide - reduced + H+ in the CCO-CYTOSOL. RXN-20679 (EC 1.1.1.35), no gene assigned.
- 3-oxooctanoyl-CoA + Coenzyme A ⇌ hexanoyl-CoA + Acetyl-CoA in the CCO-CYTOSOL. RXN-14277 (EC 2.3.1.16), encoded by ACAA2 [HS09539] or HADHB [HS06436].
- 3-oxododecanoyl-CoA + Coenzyme A ⇌ decanoyl-CoA + Acetyl-CoA in the CCO-CYTOSOL. RXN-14274 (EC 2.3.1.16), encoded by ACAA2 [HS09539] or HADHB [HS06436].
- Acetyl-CoA + 9 H+ + 3 Malonyl-CoA + 6 NADPH → 3 Coenzyme A + 6 Nicotinamide adenine dinucleotide phosphate + Octanoyl-CoA (n-C8:0CoA) + 3 CO2 + 3 H2O in the CCO-CYTOSOL. fatty acyl-CoA synthase (n-C8:0CoA), lumped reaction (EC 2.3.1.86), encoded by FASN.
- 3 H+ + Malonyl-CoA + Octanoyl-CoA (n-C8:0CoA) + 2 NADPH → Decanoyl-CoA (n-C10:0CoA) + Coenzyme A + 2 Nicotinamide adenine dinucleotide phosphate + CO2 + H2O in the CCO-CYTOSOL. fatty acyl-CoA synthase (n-C10:0CoA) (EC 2.3.1.86), encoded by FASN.
- Decanoyl-CoA (n-C10:0CoA) + 3 H+ + Malonyl-CoA + 2 NADPH → Dodecanoyl-CoA (n-C12:0CoA) + Coenzyme A + 2 Nicotinamide adenine dinucleotide phosphate + CO2 + H2O in the CCO-CYTOSOL. fatty-acyl-CoA synthase (n-C12:0CoA) (EC 2.3.1.86), encoded by FASN.
- Dodecanoyl-CoA (n-C12:0CoA) + 3 H+ + Malonyl-CoA + 2 NADPH → Coenzyme A + 2 Nicotinamide adenine dinucleotide phosphate + CO2 + H2O + myristoyl-CoA in the CCO-CYTOSOL. fatty-acyl-CoA synthase (n-C14:0CoA) (EC 2.3.1.86), encoded by FASN.
- (2E)-dodec-2-enoyl-CoA + H2O ⇌ (S)-3-hydroxydodecanoyl-CoA in the CCO-CYTOSOL. RXN-20675 (EC 4.2.1.17), no gene assigned.
- (S)-3-hydroxydodecanoyl-CoA + Nicotinamide adenine dinucleotide ⇌ 3-oxododecanoyl-CoA + Nicotinamide adenine dinucleotide - reduced + H+ in the CCO-CYTOSOL. RXN-20676 (EC 1.1.1.211, 1.1.1.35), no gene assigned.
- a long-chain (3S)-3-hydroxyacyl-CoA + Nicotinamide adenine dinucleotide ⇌ a long-chain 3-oxoacyl-CoA + Nicotinamide adenine dinucleotide - reduced + H+ in the CCO-CYTOSOL. 1.1.1.211-RXN, encoded by HADHA [HS01481].
- a very-long-chain oxoacyl-CoA + NADPH + H+ ⇌ a very-long-chain (3R)-3-hydroxyacyl-CoA + Nicotinamide adenine dinucleotide phosphate in the CCO-CYTOSOL. RXN-7698 (EC 1.1.1.330), encoded by HSD17B12 [HS07581] or HADH [HS06563].
- H+ + Nicotinamide adenine dinucleotide - reduced + Palmitoyl-CoA (n-C16:0CoA) + oxygen → Hexadecenoyl-CoA (n-C16:1CoA) + Nicotinamide adenine dinucleotide + 2 H2O in the CCO-CYTOSOL. palmitoyl-CoA desaturase (n-C16:0CoA -> n-C16:1CoA), encoded by SCD.
- H+ + Nicotinamide adenine dinucleotide - reduced + clupanodonyl CoA + oxygen → Nicotinamide adenine dinucleotide + cervonyl coenzyme A + 2 H2O in the CCO-PEROX-LUM. fatty acyl-CoA desaturase (n-C22:5CoA -> n-C22:6CoA), no gene assigned.
- 3 H+ + Malonyl-CoA + Palmitoyl-CoA (n-C16:0CoA) + 2 NADPH → Coenzyme A + 2 Nicotinamide adenine dinucleotide phosphate + CO2 + H2O + stearoyl-CoA in the CCO-CYTOSOL. fatty-acyl-CoA synthase (n-C18:0CoA) (EC 2.3.1.86), encoded by FASN.
- H+ + Nicotinamide adenine dinucleotide - reduced + oxygen + stearoyl-CoA → Nicotinamide adenine dinucleotide + Octadecenoyl-CoA (n-C18:1CoA) + 2 H2O in the CCO-CYTOSOL. stearoyl-CoA desaturase (n-C18:0CoA -> n-C18:1CoA), encoded by SCD.
- H+ + Nicotinamide adenine dinucleotide - reduced + oxygen + stearoyl-CoA → Nicotinamide adenine dinucleotide + vaccenyl coenzyme A + 2 H2O in the CCO-CYTOSOL. stearoyl-CoA desaturase (n-C18:0CoA -> n-C18:1CoA), encoded by SCD.
- H+ + Nicotinamide adenine dinucleotide - reduced + oxygen + stearoyl-CoA → trans-Octadec-2-enoyl-CoA + Nicotinamide adenine dinucleotide + 2 H2O in the CCO-CYTOSOL. stearoyl-CoA desaturase (n-C18:0CoA -> n-C18:1CoA), encoded by SCD.
- Coenzyme A + 3-oxo-palmitoyl-CoA ⇌ Acetyl-CoA + Tetradecanoyl-CoA (n-C14:0CoA) in the CCO-MIT-LUM. 2.3.1.155-RXN, no gene assigned.
- Acetyl-CoA + Tetradecanoyl-CoA (n-C14:0CoA) ⇌ Coenzyme A + 3-oxo-palmitoyl-CoA in the CCO-MIT-LUM. RXN-16560 (EC 2.3.1.155), no gene assigned.